76859.52 (emmamglass/PATHGENN): Nicotinate and nicotinamide metabolism
Organism: Fusobacterium animalis
13 reactions and 14 genes.
The model file names no subsystems; reactions are grouped by the subsystem or pathway that their identifiers have in BiGG, VMH, KEGG or MetaCyc, so a group may be only a fragment of its pathway.
Identifiers like fus:HMPREF0409_01225 are KEGG genes, often of other species, which seem to stand in for this genome's matching genes.

- Nicotinate D-ribonucleoside + Phosphate <-> H+ + Niacin + Ribose 1-phosphate in the cytosol. Nicotinate D-ribonucleoside:orthophosphate ribosyltransferase (EC 2.4.2.1), encoded by fus:HMPREF0409_01225 or apv:Apar_0977.
- Nicotinate ribonucleotide + PPi <-> Niacin + PRPP in the cytosol. Nicotinate Phosphoribosyltransferase (EC 2.4.2.11), encoded by aaxa:NCTC10138_01451 or fne:FSDG_00071.
- N-Ribosylnicotinamide + Phosphate <-> Nicotinamide + H+ + Ribose 1-phosphate in the cytosol. N-Ribosylnicotinamide:orthophosphate ribosyltransferase (EC 2.4.2.1), encoded by fus:HMPREF0409_01225 or apv:Apar_0977.
- O2 + L-Aspartate -> H2O2 + Iminoaspartate in the cytosol. L-Aspartate Oxidase (EC 1.4.3.16), encoded by fne:FSDG_02218.
- Iminoaspartate + Glycerone-phosphate -> Quinolinate + 2 H2O + Phosphate + H+ in the cytosol. Quinolinate Synthase (EC 2.5.1.72), encoded by fne:FSDG_02219.
- 2,5-Dihydroxypyridine + O2 -> N-Formyl maleamic acid + H+ in the cytosol. 2,5-Dihydroxypyridine:Oxygen 5,6-Oxidoreductase (EC 1.13.11.9), encoded by cso:CLS_30390.
- ATP + NAD <-> NADP + ADP + H+ in the cytosol. Rxnbwi-19.X (EC 2.7.1.23), encoded by fne:FSDG_01214.
- ATP + N-Ribosylnicotinamide <-> ADP + H+ + Nicotinamide ribonucleotide in the cytosol. ATP:N-ribosylnicotinamide 5'-phosphotransferase (EC 2.7.1.22), encoded by smf:Smon_0517.
- Nicotinamide ribonucleotide + ATP <-> NAD + PPi in the cytosol. Atp:Nicotinamide-Nucleotide Adenylyltransferase, Nucleus (EC 2.7.7.1, 2.7.7.18), encoded by clt:CM240_1495 or fus:HMPREF0409_00429 or smf:Smon_0517.
- H2O + Nicotinamide ribonucleotide <-> NH3 + Nicotinate ribonucleotide in the cytosol. Nicotinamide-D-ribonucleotide amidohydrolase (EC 3.5.1.42), encoded by fus:HMPREF0409_01530.
- ATP + Nicotinate ribonucleotide -> PPi + Deamido-NAD in the cytosol. Atp:Nicotinamide-Nucleotide Adenylyltransferase, Nucleus (EC 2.7.7.1, 2.7.7.18), encoded by clt:CM240_1495 or fus:HMPREF0409_00429 or smf:Smon_0517.
- Deamido-NAD + ATP + NH3 -> NAD + PPi + AMP + 2 H+ in the cytosol. Nad(+) Synthetase (EC 6.3.1.5, 6.3.5.1), encoded by fus:HMPREF0409_00902.
- 2,3-Dimethylmalate <-> Pyruvate + Propionate in the cytosol. 2,3-Dimethylmalate pyruvate-lyase (EC 4.1.3.32), encoded by amo:Anamo_1755.